One subsystem of Path2Models BMID000000141543, a genome-scale metabolic model of Pelodictyon luteolum (strain DSM 273): 16 reactions and 21 genes.
The model assigns no subsystems; reactions are grouped by the KEGG pathway of their KEGG reaction, so a group may be only a fragment of its pathway. Arrows are two-way because the pipeline did not curate directions.

- ATP + L-aspartate(1-) <=> 4-phosphonato-L-aspartic acid(2-) + ADP in the intracellular. ATP:L-aspartate 4-phosphotransferase (EC 2.7.2.4), encoded by Plut_1983 or Plut_2060 or MetaCyc_GHDM_2063_MONOMER. KEGG R00480.
- H(+) + 4-phosphonato-L-aspartic acid(2-) + NADPH <=> L-aspartate 4-semialdehyde + NADP(+) + phosphate in the intracellular. L-Aspartate-4-semialdehyde:NADP+ oxidoreductase (phosphorylating) (EC 1.2.1.11), encoded by Plut_0277 or MetaCyc_GHDM_287_MONOMER. KEGG R02291.
- H(+) + NADH(2-) + L-aspartate 4-semialdehyde <=> L-homoserine zwitterion + NAD(+) in the intracellular. L-Homoserine:NAD+ oxidoreductase (EC 1.1.1.3), encoded by Plut_1983. KEGG R01773.
- H(+) + L-aspartate 4-semialdehyde + NADPH <=> L-homoserine zwitterion + NADP(+) in the intracellular. L-homoserine:NADP+ oxidoreductase (EC 1.1.1.3), encoded by Plut_1983 or MetaCyc_GHDM_1986_MONOMER. KEGG R01775.
- H(+) + NADPH + (S)-2,3-dihydrodipicolinate <=> (S)-2,3,4,5-tetrahydrodipicolinate(2-) + NADP(+) in the intracellular. 2,3,4,5-Tetrahydrodipicolinate:NADP+ oxidoreductase (EC 1.3.1.26), encoded by Plut_0324. KEGG R04199.
- H(+) + NADH(2-) + (S)-2,3-dihydrodipicolinate <=> (S)-2,3,4,5-tetrahydrodipicolinate(2-) + NAD(+) in the intracellular. 2,3,4,5-Tetrahydrodipicolinate:NAD+ oxidoreductase (EC 1.3.1.26), encoded by Plut_0324. KEGG R04198.
- H2O + (S)-2,3,4,5-tetrahydrodipicolinate(2-) + succinyl-CoA(5-) <=> CoA + L-2-succinylamino-6-oxoheptanedioate(3-) in the intracellular. Succinyl-CoA:2,3,4,5-tetrahydropyridine-2,6-dicarboxylate N-succinyltransferase (EC 2.3.1.117), encoded by Plut_0013. KEGG R04365.
- L-2-succinylamino-6-oxoheptanedioate(3-) + L-glutamate <=> N-(3-carboxylatopropionyl)-LL-2,6-diaminopimelate(2-) + 2-oxoglutarate in the intracellular. N-Succinyl-L-2,6-diaminoheptanedioate:2-oxoglutarate amino-transferase (EC 2.6.1.17), encoded by MetaCyc_GHDM_1588_MONOMER. KEGG R04475.
- H2O + 2-oxoglutarate + acetyl-CoA(4-) <=> H(+) + (2R)-homocitrate + CoA in the intracellular. acetyl-CoA:2-oxoglutarate C-acetyltransferase (thioester-hydrolysing, carboxymethyl forming) (EC 2.3.3.14, 4.1.3.21), encoded by Plut_1526 or MetaCyc_GHDM_1534_MONOMER. KEGG R00271.
- succinate(2-) + (2S,6S)-2,6-diaminopimelic acid dizwitterion <=> N-(3-carboxylatopropionyl)-LL-2,6-diaminopimelate(2-) + H2O in the intracellular. N-Succinyl-LL-2,6-diaminoheptanedioate amidohydrolase (EC 3.5.1.18), no gene assigned. KEGG R02734.
- H(+) + H2O + (S)-2,3,4,5-tetrahydrodipicolinate(2-) <=> (S)-2-amino-6-oxopimelate in the intracellular. R04336 (EC 3.5.99.-), no gene assigned. KEGG R04336.
- pyruvate + L-aspartate 4-semialdehyde <=> H(+) + H2O + (4S)-4-hydroxy-2,3,4,5-tetrahydro-(2S)-dipicolinate in the intracellular. L-aspartate-4-semialdehyde hydro-lyase [adding pyruvate and cyclizing; (2S,4S)-4-hydroxy-2,3,4,5-tetrahydrodipicolinate-forming] (EC 4.3.3.-, 4.3.3.7), encoded by Plut_1613 or MetaCyc_GHDM_1618_MONOMER. KEGG R10147.
- H(+) + UDP-N-acetylmuramoyl-L-alanyl-D-glutamyl-6-carboxy-L-lysyl-D-alanyl-D-alanine + ADP + phosphate <=> UDP-N-acetylmuramoyl-L-alanyl-D-gamma-glutamyl-meso-2,6-diaminoheptanedioate(4-) + ATP + D-alanyl-D-alanine in the intracellular. UDP-N-acetylmuramoyl-L-alanyl-D-glutamyl-meso-2,6-diaminoheptanedioate:D-alanyl-D-alanine ligase(ADP-forming) (EC 6.3.2.10, 6.3.2.15), encoded by Plut_2114 or MetaCyc_GHDM_2118_MONOMER. KEGG R04617.
- H(+) + UDP-N-acetylmuramoyl-L-alanyl-D-gamma-glutamyl-meso-2,6-diaminoheptanedioate(4-) + ADP + phosphate <=> ATP + meso-2,6-diaminopimelic acid dizwitterion + UDP-N-acetylmuramoyl-L-alanyl-D-glutamate(4-) in the intracellular. UDP-N-acetylmuramoyl-L-alanyl-D-glutamate:(L)-meso-2,6-diaminoheptanedioate gamma-ligase (ADP-forming) (EC 6.3.2.13), encoded by Plut_2115 or MetaCyc_GHDM_2119_MONOMER. KEGG R02788.
- (2S,6S)-2,6-diaminopimelic acid dizwitterion <=> meso-2,6-diaminopimelic acid dizwitterion in the intracellular. LL-2,6-Diaminoheptanedioate 2-epimerase (EC 5.1.1.7), encoded by Plut_1977 or MetaCyc_GHDM_1979_MONOMER. KEGG R02735.
- H(+) + meso-2,6-diaminopimelic acid dizwitterion <=> CO(2) + L-lysinium(1+) in the intracellular. meso-2,6-diaminoheptanedioate carboxy-lyase (L-lysine-forming) (EC 4.1.1.20), encoded by Plut_1348 or MetaCyc_GHDM_1357_MONOMER. KEGG R00451.

Subsystem: Lysine biosynthesis